L-lysine fermentation to acetate and butanoate in Pseudocoprococcus catus
Subsystem of Generated by homology with MetaCyc database (JunGeng/Microbiota-D3), a genome-scale metabolic model of Pseudocoprococcus catus. It holds 6 reactions and 14 genes.

1. acetyl-CoA C-acetyltransferase;acetoacetyl-CoA thiolase;acetyl-CoA acetyltransferase;acetoacetyl-CoA beta-ketothiolase, EC 2.3.1.9
   2 acetyl-CoA <=> acetoacetyl-CoA + CoA  (system)
   Genes: WP_015514150.1 or WP_117528279.1

2. butyryl-CoA:acetoacetate CoA-transferase;butyrate-acetoacetate CoA-transferase, EC 2.8.3.9
   acetoacetate + butanoyl-CoA <=> acetoacetyl-CoA + butanoate  (system)
   Genes: WP_015513245.1 or WP_117528938.1 or WP_117529082.1

3. acetate kinase, EC 2.7.2.1
   acetate + ATP <=> acetyl phosphate + ADP  (system)
   Genes: WP_015513430.1

4. phosphate acetyltransferase;phosphotransacetylase, EC 2.3.1.8
   acetyl-CoA + phosphate <=> acetyl phosphate + CoA  (system)
   Genes: WP_117527383.1 or WP_117528277.1 or WP_117528889.1

5. butyryl-CoA dehydrogenase;butanoyl-CoA dehydrogenase, EC 1.3.8.1
   butanoyl-CoA + ETF-Oxidized + H+ <=> crotonyl-CoA + ETF-Reduced  (system)
   Genes: WP_117528948.1
   Evidence: PMID 13130521, 13319294, 13130522, 7601336

6. 3-keto-5-aminohexanoate cleavage enzyme;3-keto,5-aminohexanoate cleavage enzyme, EC 2.3.1.247
   acetyl-CoA + (S)-5-amino-3-oxohexanoate <=> acetoacetate + (S)-3-aminobutanoyl-CoA  (system)
   Genes: WP_015513449.1 or WP_117527254.1 or WP_117528322.1 or WP_117528940.1

Genes: WP_015514150.1, WP_117528279.1, WP_015513430.1, WP_117528948.1, WP_015513245.1, WP_117528938.1, WP_117529082.1, WP_015513449.1, WP_117527254.1, WP_117528322.1, WP_117528940.1, WP_117527383.1, WP_117528277.1, WP_117528889.1